One subsystem of 31753 (SBRG/Pseudomonas_putida_GEMs), a genome-scale metabolic model of an organism or community that the file does not name: 3 reactions and 5 genes.
The model file names no subsystems; reactions are grouped by the subsystem or pathway that their identifiers have in BiGG, VMH, KEGG or MetaCyc, so a group may be only a fragment of its pathway.

1. 3 oxoacid CoA transferase Succinyl CoA acetoacetate, EC 2.8.3.5
   Acetoacetate + Succinyl-CoA -> Acetoacetyl-CoA + Succinate  (cytosol)
   Genes: 12633_02862

2. 3-oxoacid CoA-transferase (Succinyl-CoA: 4-hydroxybutanoate)
   Gamma-hydroxybutyrate + Succinyl-CoA <-> 4-Hydroxybutanoyl-CoA + Succinate  (cytosol)
   Genes: Gmet_2054 or Gmet_3294 or Gmet_3304

3. Gamma-hydroxybutyrate dehydrogenase (NADPH), EC 1.1.1.-
   H+ + NADPH + Succinic semialdehyde <-> Gamma-hydroxybutyrate + NADP+  (cytosol)
   Genes: ghr

Genes: 12633_02862, Gmet_2054, Gmet_3294, Gmet_3304, ghr

Subsystem: Central Metabolism